De Novo Triacylglycerol Biosynthesis TG(21:0/i-15:0/i-15:0) (SMP0109715, PW110758)

Organism: Bos taurus
Category: Metabolic

Reactions
1. NADH + Dihydroxyacetone phosphate + Hydrogen Ion => NAD + Glycerol 3-phosphate; catalysed by Glycerol-3-phosphate dehydrogenase [NAD(+)], cytoplasmic (GPD1)
2. Heneicosanoyl-CoA + Glycerol 3-phosphate => Coenzyme A + LPA(21:0/0:0); catalysed by Dihydroxyacetone phosphate acyltransferase (GNPAT)
3. Transport: LPA(21:0/0:0) [Mitochondrial Outer Membrane] => LPA(21:0/0:0) [Endoplasmic Reticulum Membrane]
4. Isopentadecanoyl-CoA + LPA(21:0/0:0) => Coenzyme A + PA(21:0/i-15:0); catalysed by 1-acyl-sn-glycerol-3-phosphate acyltransferase alpha (AGPAT1)
5. Water + PA(21:0/i-15:0) => DG(21:0/i-15:0/0:0) + Phosphate; catalysed by Lipin 1 (LPIN1)
6. Isopentadecanoyl-CoA + DG(21:0/i-15:0/0:0) => Coenzyme A + TG(21:0/i-15:0/i-15:0); catalysed by Diacylglycerol O-acyltransferase 1 (DGAT1)

Linked pathways
Glycolysis via Dihydroxyacetone phosphate

Proteins
Glycerol-3-phosphate dehydrogenase [NAD(+)], cytoplasmic (GPD1, Q5EA88); Dihydroxyacetone phosphate acyltransferase (GNPAT, A4IF87); Lipin 1 (LPIN1, E1BPE8); Diacylglycerol O-acyltransferase 1 (DGAT1, Q8MK44); 1-acyl-sn-glycerol-3-phosphate acyltransferase alpha (AGPAT1, Q95JH2)

Metabolites
Coenzyme A; DG(21:0/i-15:0/0:0); Dihydroxyacetone phosphate; Glycerol 3-phosphate; Heneicosanoyl-CoA; Hydrogen Ion; Isopentadecanoyl-CoA; LPA(21:0/0:0); NAD; NADH; PA(21:0/i-15:0); Phosphate; TG(21:0/i-15:0/i-15:0); Water

Description
A triglyceride (TG, triacylglycerol, TAG, or triacylglyceride) is an ester derived from glycerol and three fatty acids. Triglycerides are the main constituents of body fat in humans and other animals, as well as vegetable fat. They are also present in the blood to enable the bidirectional transference of adipose fat and blood glucose from the liver, and are a major component of human skin oils (Wikipedia). De novo biosynthesis of triglycerides is also known as the phosphatidic acid pathway, and it is mainly associated with the liver and adipose tissue. All membrane-localized enzymes are coloured dark green in the image. First, dihydroxyacetone phosphate (or glycerone phosphate) from glycolysis is used by the cytosolic enzyme glycerol-3-phosphate dehydrogenase [NAD(+)] to synthesize sn-glycerol 3-phosphate. Second, the mitochondrial outer membrane enzyme glycerol-3-phosphate acyltransferase esterifies an acyl-group to the sn-1 position of sn-glycerol 3-phosphate to form 1-acyl-sn-glycerol 3-phosphate (lysophosphatidic acid or LPA). The next three steps are localized to the endoplasmic reticulum membrane. The enzyme 1-acyl-sn-glycerol-3-phosphate acyltransferase converts LPA into phosphatidic acid (1,2-diacyl-sn-glycerol 3-phosphate) by esterifying an acyl-group to the sn-2 position of the glycerol backbone. Next, magnesium-dependent phosphatidate phosphatase catalyzes the conversion of phosphatidic acid into diacylglycerol. Last, the enzyme diacylglycerol O-acyltransferase synthesizes triacylglycerol from diacylglycerol and a fatty acyl-CoA.